Pathway: Biosynthesis of secondary metabolites - Billgrantia sulfidoxydans (part 2 of 3)
KEGG pathway hsx01110
Organism: Billgrantia sulfidoxydans (Prokaryotes > Bacteria > other Gammaproteobacteria > Billgrantia)
Projected from a reference pathway through KEGG orthologs, so not all of it need apply to this organism.

## Photorespiration (module M00532, partly present)
(9) D-Glycerate <=> 3-Phospho-D-glycerate. Reaction R01514. No gene is listed for this step.
(10) From the product of step 7: Glycine <=> Ammonia. Glycine + Tetrahydrofolate + NAD+ <=> 5,10-Methylenetetrahydrofolate + Ammonia + CO2 + NADH + H+ (R01221, EC 1.4.1.27). Catalysed by glycine cleavage system P protein (glycine dehydrogenase): gcvP (HNO51_11100); dihydrolipoyl dehydrogenase: HNO51_03375, lpdA (HNO51_06530); glycine cleavage system T protein (aminomethyltransferase): gcvT (HNO51_11085); glycine cleavage system H protein: gcvH (HNO51_11095).

## C5 isoprenoid biosynthesis, non-mevalonate pathway (module M00096, partly present)
(1) D-Glyceraldehyde 3-phosphate + Pyruvate <=> 1-Deoxy-D-xylulose 5-phosphate. Pyruvate + D-Glyceraldehyde 3-phosphate <=> 1-Deoxy-D-xylulose 5-phosphate + CO2 (R05636, EC 2.2.1.7). Catalysed by 1-deoxy-D-xylulose-5-phosphate synthase: dxs (HNO51_00450).
(2) 1-Deoxy-D-xylulose 5-phosphate <=> 2-C-Methyl-D-erythritol 4-phosphate. 2-C-Methyl-D-erythritol 4-phosphate + NADP+ <=> 1-Deoxy-D-xylulose 5-phosphate + NADPH + H+ (R05688, EC 1.1.1.267). Catalysed by 1-deoxy-D-xylulose-5-phosphate reductoisomerase: HNO51_02530.
(3) 2-C-Methyl-D-erythritol 4-phosphate <=> 4-(Cytidine 5'-diphospho)-2-C-methyl-D-erythritol. 2-C-Methyl-D-erythritol 4-phosphate + CTP <=> 4-(Cytidine 5'-diphospho)-2-C-methyl-D-erythritol + Diphosphate (R05633, EC 2.7.7.60). Catalysed by 2-C-methyl-D-erythritol 4-phosphate cytidylyltransferase: HNO51_15475.
(4) 4-(Cytidine 5'-diphospho)-2-C-methyl-D-erythritol <=> 2-Phospho-4-(cytidine 5'-diphospho)-2-C-methyl-D-erythritol. 4-(Cytidine 5'-diphospho)-2-C-methyl-D-erythritol + ATP <=> 2-Phospho-4-(cytidine 5'-diphospho)-2-C-methyl-D-erythritol + ADP (R05634, EC 2.7.1.148). Catalysed by 4-diphosphocytidyl-2-C-methyl-D-erythritol kinase: ispE (HNO51_13530).
(5) 2-Phospho-4-(cytidine 5'-diphospho)-2-C-methyl-D-erythritol <=> 2-C-Methyl-D-erythritol 2,4-cyclodiphosphate. 2-Phospho-4-(cytidine 5'-diphospho)-2-C-methyl-D-erythritol <=> 2-C-Methyl-D-erythritol 2,4-cyclodiphosphate + CMP (R05637, EC 4.6.1.12). Catalysed by 2-C-methyl-D-erythritol 2,4-cyclodiphosphate synthase: ispF (HNO51_15470).
(6) 2-C-Methyl-D-erythritol 2,4-cyclodiphosphate <=> 1-Hydroxy-2-methyl-2-butenyl 4-diphosphate. 2-C-Methyl-D-erythritol 2,4-cyclodiphosphate + 2 Reduced ferredoxin <=> 1-Hydroxy-2-methyl-2-butenyl 4-diphosphate + H2O + 2 Oxidized ferredoxin (R08689, EC 1.17.7.1). Catalysed by (E)-4-hydroxy-3-methylbut-2-enyl-diphosphate synthase: ispG (HNO51_17660). Alternatively: 1-Hydroxy-2-methyl-2-butenyl 4-diphosphate + H2O + Oxidized flavodoxin <=> 2-C-Methyl-D-erythritol 2,4-cyclodiphosphate + Reduced flavodoxin (R10859, EC 1.17.7.3). Catalysed by (E)-4-hydroxy-3-methylbut-2-enyl-diphosphate synthase: ispG.
(7) 1-Hydroxy-2-methyl-2-butenyl 4-diphosphate <=> Isopentenyl diphosphate. 1-Hydroxy-2-methyl-2-butenyl 4-diphosphate + 2 Reduced ferredoxin + 2 H+ <=> Isopentenyl diphosphate + 2 Oxidized ferredoxin + H2O (R05884, EC 1.17.7.4). Catalysed by 4-hydroxy-3-methylbut-2-en-1-yl diphosphate reductase: ispH (HNO51_18030).
(8) Isopentenyl diphosphate <=> Dimethylallyl diphosphate. Reaction R01123. No gene is listed for this step.

## Lysine biosynthesis, DAP aminotransferase pathway, aspartate => lysine (module M00527, partly present)
(1) L-Aspartate <=> 4-Phospho-L-aspartate. Reaction R00480 (HNO51_02825, HNO51_19860), as in step 1 of module M00018.
(2) 4-Phospho-L-aspartate <=> L-Aspartate 4-semialdehyde. Reaction R02291 (asd), as in step 2 of module M00018.
(3) L-Aspartate 4-semialdehyde <=> (2S,4S)-4-Hydroxy-2,3,4,5-tetrahydrodipicolinate. L-Aspartate 4-semialdehyde + Pyruvate <=> (2S,4S)-4-Hydroxy-2,3,4,5-tetrahydrodipicolinate + H2O (R10147, EC 4.3.3.7). Catalysed by 4-hydroxy-tetrahydrodipicolinate synthase: dapA (HNO51_01345), HNO51_04225.
(4) (2S,4S)-4-Hydroxy-2,3,4,5-tetrahydrodipicolinate <=> 2,3,4,5-Tetrahydrodipicolinate. 2,3,4,5-Tetrahydrodipicolinate + NAD+ + H2O <=> (2S,4S)-4-Hydroxy-2,3,4,5-tetrahydrodipicolinate + NADH + H+ (R04198, EC 1.17.1.8). Catalysed by 4-hydroxy-tetrahydrodipicolinate reductase: dapB (HNO51_19770). Alternatively: 2,3,4,5-Tetrahydrodipicolinate + NADP+ + H2O <=> (2S,4S)-4-Hydroxy-2,3,4,5-tetrahydrodipicolinate + NADPH + H+ (R04199, EC 1.17.1.8). Catalysed by 4-hydroxy-tetrahydrodipicolinate reductase: dapB.
(5) 2,3,4,5-Tetrahydrodipicolinate <=> LL-2,6-Diaminoheptanedioate. Reaction R07613. No gene is listed for this step.
(6) LL-2,6-Diaminoheptanedioate <=> meso-2,6-Diaminoheptanedioate (R02735, EC 5.1.1.7). Catalysed by diaminopimelate epimerase: dapF (HNO51_19950).
(7) meso-2,6-Diaminoheptanedioate <=> L-Lysine. meso-2,6-Diaminoheptanedioate <=> L-Lysine + CO2 (R00451, EC 4.1.1.20). Catalysed by diaminopimelate decarboxylase: lysA (HNO51_19945).

## Trehalose biosynthesis, D-glucose-1P => trehalose (module M00565, partly present)
(1) D-Glucose 1-phosphate <=> ADP-glucose. Reaction R00948. No gene is listed for this step.
(2) ADP-glucose <=> Amylose. ADP-glucose + Amylose <=> ADP + Amylose (R02421, EC 2.4.1.21). Catalysed by starch synthase: glgA (HNO51_15680).
(3) Amylose <=> Starch (R02110, EC 2.4.1.18). Catalysed by 1,4-alpha-glucan branching enzyme: glgB (HNO51_15720).
(4) Starch <=> Maltodextrin. Starch + n H2O <=> (n+1) Maltodextrin (R11261, EC 3.2.1.68). Catalysed by isoamylase: glgX (HNO51_15705).
(5) Maltodextrin <=> 1-alpha-D-[(1->4)-alpha-D-Glucosyl](n-1)-alpha-D-glucopyranoside (R01824, EC 5.4.99.15). Catalysed by (1->4)-alpha-D-glucan 1-alpha-D-glucosylmutase: treY (HNO51_15695).
(6) 1-alpha-D-[(1->4)-alpha-D-Glucosyl](n-1)-alpha-D-glucopyranoside <=> alpha,alpha-Trehalose. 1-alpha-D-[(1->4)-alpha-D-Glucosyl](n-1)-alpha-D-glucopyranoside + H2O <=> alpha,alpha-Trehalose + Maltodextrin (R11256, EC 3.2.1.141). Catalysed by maltooligosyltrehalose trehalohydrolase: treZ (HNO51_15685).

## Ornithine-ammonia cycle (module M00978, partly present)
(1) Ammonia <=> L-Glutamine. ATP + L-Glutamate + Ammonia <=> ADP + Orthophosphate + L-Glutamine (R00253, EC 6.3.1.2). Catalysed by glutamine synthetase: glnA (HNO51_01685), HNO51_13450, HNO51_13485, HNO51_16645.
(2) L-Glutamine <=> Carbamoyl phosphate. 2 ATP + L-Glutamine + HCO3- + H2O <=> 2 ADP + Orthophosphate + L-Glutamate + Carbamoyl phosphate (R00575, EC 6.3.5.5). Catalysed by carbamoyl-phosphate synthase large subunit: carB (HNO51_19760); carbamoyl-phosphate synthase small subunit: carA (HNO51_19765).
(3) Carbamoyl phosphate <=> L-Citrulline. Carbamoyl phosphate + L-Ornithine <=> Orthophosphate + L-Citrulline (R01398, EC 2.1.3.3). Catalysed by ornithine carbamoyltransferase: argF (HNO51_11925).
(4) L-Citrulline <=> N-(L-Arginino)succinate. ATP + L-Citrulline + L-Aspartate <=> AMP + Diphosphate + N-(L-Arginino)succinate (R01954, EC 6.3.4.5). Catalysed by argininosuccinate synthase: HNO51_11905.
(5) N-(L-Arginino)succinate <=> L-Arginine. N-(L-Arginino)succinate <=> Fumarate + L-Arginine (R01086, EC 4.3.2.1). Catalysed by argininosuccinate lyase: argH (HNO51_19935).
(6) L-Arginine <=> CO2 + Ammonia. Reaction R13308. No gene is listed for this step.

## Phenylalanine biosynthesis, chorismate => phenylpyruvate => phenylalanine (module M00024, partly present)
(1) Chorismate <=> Prephenate (R01715, EC 5.4.99.5). Catalysed by chorismate mutase: aroQ (HNO51_03480); chorismate mutase / prephenate dehydratase: pheA (HNO51_11665).
(2) Prephenate <=> Phenylpyruvate. Prephenate <=> Phenylpyruvate + H2O + CO2 (R01373, EC 4.2.1.51). Catalysed by chorismate mutase / prephenate dehydratase: pheA.
(3) Phenylpyruvate <=> L-Phenylalanine. L-Phenylalanine + 2-Oxoglutarate <=> Phenylpyruvate + L-Glutamate (R00694, EC 2.6.1.1, 2.6.1.9). Catalysed by aspartate aminotransferase: HNO51_12560; histidinol-phosphate aminotransferase: HNO51_10025, HNO51_19515.

## C10-C20 isoprenoid biosynthesis, bacteria (module M00364, partly present)
(1) Dimethylallyl diphosphate + Isopentenyl diphosphate <=> Geranyl diphosphate. Dimethylallyl diphosphate + Isopentenyl diphosphate <=> Diphosphate + Geranyl diphosphate (R01658, EC 2.5.1.1). Catalysed by geranylgeranyl diphosphate synthase, type II: ispA (HNO51_00445).
(2) Geranyl diphosphate + Isopentenyl diphosphate <=> trans,trans-Farnesyl diphosphate. Geranyl diphosphate + Isopentenyl diphosphate <=> Diphosphate + trans,trans-Farnesyl diphosphate (R02003, EC 2.5.1.10). Catalysed by geranylgeranyl diphosphate synthase, type II: ispA.
(3) trans,trans-Farnesyl diphosphate + Isopentenyl diphosphate <=> Geranylgeranyl diphosphate. trans,trans-Farnesyl diphosphate + Isopentenyl diphosphate <=> Diphosphate + Geranylgeranyl diphosphate (R02061, EC 2.5.1.29). Catalysed by geranylgeranyl diphosphate synthase, type II: ispA.

## dTDP-L-Rha biosynthesis, Glc-1P => dTDP-L-Rha (module M00793, partly present)
(1) D-Glucose 1-phosphate <=> dTDP-glucose. dTTP + D-Glucose 1-phosphate <=> Diphosphate + dTDP-glucose (R02328, EC 2.7.7.24). Catalysed by glucose-1-phosphate thymidylyltransferase: rfbA (HNO51_12170).
(2) dTDP-glucose <=> dTDP-4-oxo-6-deoxy-D-glucose. dTDP-glucose <=> dTDP-4-oxo-6-deoxy-D-glucose + H2O (R06513, EC 4.2.1.46). Catalysed by dTDP-glucose 4,6-dehydratase: rfbB (HNO51_12165).
(3) dTDP-4-oxo-6-deoxy-D-glucose <=> dTDP-4-dehydro-beta-L-rhamnose. Reaction R06514. No gene is listed for this step.
(4) dTDP-4-dehydro-beta-L-rhamnose <=> dTDP-L-rhamnose. dTDP-L-rhamnose + NADP+ <=> dTDP-4-dehydro-beta-L-rhamnose + NADPH + H+ (R02777, EC 1.1.1.133). Catalysed by dTDP-4-dehydrorhamnose reductase: HNO51_18175.

## Further reactions
- 3-Oxo-OPC8-CoA <=> OPC6-CoA. OPC6-CoA + Acetyl-CoA <=> CoA + 3-Oxo-OPC8-CoA (R07891, EC 2.3.1.16). Catalysed by acetyl-CoA acyltransferase: HNO51_07285, fadA (HNO51_14030).
- 3-Oxo-OPC6-CoA <=> OPC4-CoA. OPC4-CoA + Acetyl-CoA <=> CoA + 3-Oxo-OPC6-CoA (R07895, EC 2.3.1.16). Catalysed by acetyl-CoA acyltransferase: HNO51_07285, fadA.
- 3-Oxo-OPC4-CoA <=> (+)-7-Isojasmonic acid CoA. (+)-7-Isojasmonic acid CoA + Acetyl-CoA <=> CoA + 3-Oxo-OPC4-CoA (R07899, EC 2.3.1.16). Catalysed by acetyl-CoA acyltransferase: HNO51_07285, fadA.
- Acetyl-CoA <=> Acetoacetyl-CoA. 2 Acetyl-CoA <=> CoA + Acetoacetyl-CoA (R00238, EC 2.3.1.16, 2.3.1.9). Catalysed by acetyl-CoA C-acetyltransferase: HNO51_07455, HNO51_19670; acetyl-CoA acyltransferase: HNO51_07285, fadA.
- trans-Anhydromevalonate 5-phosphate <=> Isopentenyl phosphate. trans-Anhydromevalonate 5-phosphate <=> Isopentenyl phosphate + CO2 (R12895, EC 4.1.1.126). Catalysed by flavin prenyltransferase: HNO51_12930.
- 1,4-Dihydroxy-2-naphthoate + all-trans-Polyprenyl diphosphate <=> Demethylmenaquinol. all-trans-Polyprenyl diphosphate + 1,4-Dihydroxy-2-naphthoate <=> Demethylmenaquinol + Diphosphate + CO2 (R10757, EC 2.5.1.74). Catalysed by 1,4-dihydroxy-2-naphthoate polyprenyltransferase: HNO51_05335.
- Demethylmenaquinol <=> Menaquinol. Demethylmenaquinol + S-Adenosyl-L-methionine <=> Menaquinol + S-Adenosyl-L-homocysteine (R09736, EC 2.1.1.163). Catalysed by demethylmenaquinone methyltransferase / 2-methoxy-6-polyprenyl-1,4-benzoquinol methylase: ubiE.
- D-Fructose 6-phosphate <=> D-Mannose 6-phosphate. D-Mannose 6-phosphate <=> D-Fructose 6-phosphate (R00772, EC 5.3.1.8). Catalysed by mannose-1-phosphate guanylyltransferase / mannose-6-phosphate isomerase: HNO51_11510.
- D-Mannose 6-phosphate <=> D-Mannose 1-phosphate (R01818, EC 5.4.2.8). Catalysed by phosphomannomutase / phosphoglucomutase: HNO51_02370, HNO51_11505.
- D-Mannose 1-phosphate <=> GDP-mannose. GTP + D-Mannose 1-phosphate <=> Diphosphate + GDP-mannose (R00885, EC 2.7.7.13). Catalysed by mannose-1-phosphate guanylyltransferase / mannose-6-phosphate isomerase: HNO51_11510.
- Anthranilate <=> Anthraniloyl-CoA. ATP + Anthranilate + CoA <=> AMP + Diphosphate + Anthraniloyl-CoA (R00982, EC 6.2.1.32). Catalysed by 2-aminobenzoate-CoA ligase: HNO51_15125.
- Anthraniloyl-CoA <=> 2-Methylquinolin-4-ol. Anthraniloyl-CoA + 2 Malonyl-CoA <=> 2-Methylquinolin-4-ol + 3 CO2 + 3 CoA (R12049, EC 2.3.1.-). Catalysed by acyl carrier protein: acpP (HNO51_07645), HNO51_08700.
- Indoleglycerol phosphate <=> Indole. Indoleglycerol phosphate <=> Indole + D-Glyceraldehyde 3-phosphate (R02340, EC 4.2.1.20). Catalysed by tryptophan synthase alpha chain: HNO51_03835, HNO51_12630; tryptophan synthase beta chain: trpB.
- L-Methionine <=> S-Adenosyl-L-methionine. Orthophosphate + Diphosphate + S-Adenosyl-L-methionine <=> ATP + L-Methionine + H2O (R00177, EC 2.5.1.6). Catalysed by S-adenosylmethionine synthetase: HNO51_01875, HNO51_11460.
- L-Arogenate <=> L-Tyrosine. L-Arogenate + NAD+ <=> L-Tyrosine + CO2 + NADH + H+ (R00732, EC 1.3.1.43). Catalysed by cyclohexadieny/prephenate dehydrogenase / 3-phosphoshikimate 1-carboxyvinyltransferase: HNO51_11660.
- Siroheme <=> 12,18-Didecarboxysiroheme. Siroheme <=> 12,18-Didecarboxysiroheme + 2 CO2 (R12000, EC 4.1.1.111). Catalysed by siroheme decarboxylase: HNO51_01075, HNO51_01080, HNO51_01085, HNO51_01090.
- L-Arogenate <=> L-Phenylalanine. L-Arogenate <=> L-Phenylalanine + H2O + CO2 (R00691, EC 4.2.1.51). Catalysed by chorismate mutase / prephenate dehydratase: pheA.
- L-Glutamate + L-Cysteine => gamma-L-Glutamyl-L-cysteine. ATP + L-Glutamate + L-Cysteine <=> ADP + Orthophosphate + gamma-L-Glutamyl-L-cysteine (R00894, EC 6.3.2.2). Catalysed by glutamate---cysteine ligase: HNO51_15175.
- L-Histidine => Hercynine. L-Histidine + 3 S-Adenosyl-L-methionine + H+ <=> Hercynine + 3 S-Adenosyl-L-homocysteine (R01169, EC 2.1.1.44). Catalysed by L-histidine Nalpha-methyltransferase: egtD (HNO51_07200).
- trans,trans-Farnesyl diphosphate <=> di-trans,poly-cis-Undecaprenyl diphosphate. trans,trans-Farnesyl diphosphate + 8 Isopentenyl diphosphate <=> di-trans,poly-cis-Undecaprenyl diphosphate + 8 Diphosphate (R06447, EC 2.5.1.31). Catalysed by undecaprenyl diphosphate synthase: uppS (HNO51_02520).
- trans,trans-Farnesyl diphosphate <=> all-trans-Octaprenyl diphosphate. trans,trans-Farnesyl diphosphate + 5 Isopentenyl diphosphate <=> all-trans-Octaprenyl diphosphate + 5 Diphosphate (R09248, EC 2.5.1.90). Catalysed by octaprenyl-diphosphate synthase: ispB (HNO51_18085).
- Acyl-carrier protein + Malonyl-CoA <=> Malonyl-[acyl-carrier protein]. Malonyl-CoA + Acyl-carrier protein <=> CoA + Malonyl-[acyl-carrier protein] (R01626, EC 2.3.1.39). Catalysed by [acyl-carrier-protein] S-malonyltransferase: fabD (HNO51_07635).
- Acetyl-CoA <=> Malonyl-CoA. ATP + Acetyl-CoA + HCO3- <=> ADP + Orthophosphate + Malonyl-CoA (R00742, EC 6.4.1.2). Catalysed by acetyl-CoA carboxylase, biotin carboxylase subunit: accC (HNO51_12965); acetyl-CoA carboxylase carboxyl transferase subunit alpha: accA (HNO51_02580); acetyl-CoA carboxylase carboxyl transferase subunit beta: HNO51_12625; acetyl-CoA carboxylase biotin carboxyl carrier protein: HNO51_12960.
- Acetaldehyde <=> Acetate. Acetaldehyde + NAD+ + H2O <=> Acetate + NADH + H+ (R00710, EC 1.2.1.3). Catalysed by aldehyde dehydrogenase (NAD+): HNO51_16475, HNO51_19030; alcohol / (R,R)-butanediol / aldehyde dehydrogenase: HNO51_05235.
- Acetate <=> Acetyl-CoA. ATP + Acetate + CoA <=> AMP + Diphosphate + Acetyl-CoA (R00235, EC 6.2.1.1). Catalysed by acetyl-CoA synthetase: acs (HNO51_04310), HNO51_07465, acsA (HNO51_08685), HNO51_18820.
- Propanoyl-CoA + Acetyl-CoA <=> 2-Methylacetoacetyl-CoA. Propanoyl-CoA + Acetyl-CoA <=> CoA + 2-Methylacetoacetyl-CoA (R00927, EC 2.3.1.16). Catalysed by acetyl-CoA acyltransferase: HNO51_07285, fadA.
- Acetaldehyde <=> Acetate. Acetaldehyde + NADP+ + H2O <=> Acetate + NADPH + H+ (R00711, EC 1.2.1.-). Catalysed by aldehyde dehydrogenase: HNO51_15930.
- Malonyl-CoA <=> Dodecanoyl-[acyl-carrier protein]. Malonyl-CoA + Acetyl-CoA <=> Dodecanoyl-[acyl-carrier protein] (R11671). Catalysed by 3-oxoacyl-[acyl-carrier protein] reductase: HNO51_03815, fabG (HNO51_07640), HNO51_09135, HNO51_11290, HNO51_15250; enoyl-[acyl-carrier protein] reductase I: fabI (HNO51_08150); [acyl-carrier-protein] S-malonyltransferase: fabD.
- 4-Hydroxybenzoyl-CoA <=> 4-Hydroxybenzoate. 4-Hydroxybenzoyl-CoA + H2O <=> 4-Hydroxybenzoate + CoA (R01301, EC 3.1.2.23). Catalysed by 4-hydroxybenzoyl-CoA thioesterase: HNO51_07010, ybgC (HNO51_10775), HNO51_15155.
- L-Aspartate <=> Oxaloacetate. L-Aspartate + 2-Oxoglutarate <=> Oxaloacetate + L-Glutamate (R00355, EC 2.6.1.1). Catalysed by aspartate aminotransferase: HNO51_12560.
- Oxaloacetate <=> Phosphoenolpyruvate. ATP + Oxaloacetate <=> ADP + Phosphoenolpyruvate + CO2 (R00341, EC 4.1.1.49). Catalysed by phosphoenolpyruvate carboxykinase (ATP): HNO51_15200.
- Pyruvate <=> Phosphoenolpyruvate. ATP + Pyruvate + H2O <=> AMP + Phosphoenolpyruvate + Orthophosphate (R00199, EC 2.7.9.2). Catalysed by pyruvate, water dikinase: ppsA (HNO51_09665).
- Pyruvate <=> Phosphoenolpyruvate. ATP + Pyruvate <=> ADP + Phosphoenolpyruvate (R00200, EC 2.7.1.40). Catalysed by pyruvate kinase: pyk (HNO51_16150), pyk (HNO51_19875).
- Pyruvate <=> Acetyl-CoA. Pyruvate + CoA + NAD+ <=> Acetyl-CoA + CO2 + NADH + H+ (R00209, EC 1.2.1.104). Catalysed by pyruvate dehydrogenase E1 component: aceE (HNO51_04265); dihydrolipoyl dehydrogenase: HNO51_03375, lpdA; pyruvate dehydrogenase E2 component (dihydrolipoyllysine-residue acetyltransferase): aceF (HNO51_04270), HNO51_08695, HNO51_08970.
- 4-Coumarate <=> 4-Hydroxystyrene. 4-Coumarate <=> 4-Hydroxystyrene + CO2 (R02952, EC 4.1.1.102). Catalysed by flavin prenyltransferase: HNO51_12930.
- Sinapyl alcohol <=> Syringyl lignin (R03919, EC 1.11.1.21). Catalysed by catalase-peroxidase: katG (HNO51_05895), katG (HNO51_08760).
- L-Tyrosine <=> 3-(4-Hydroxyphenyl)pyruvate. L-Tyrosine + 2-Oxoglutarate <=> 3-(4-Hydroxyphenyl)pyruvate + L-Glutamate (R00734, EC 2.6.1.1, 2.6.1.9). Catalysed by aspartate aminotransferase: HNO51_12560; histidinol-phosphate aminotransferase: HNO51_10025, HNO51_19515.
- Coniferyl alcohol <=> Guaiacyl lignin (R02596, EC 1.11.1.21). Catalysed by catalase-peroxidase: katG.
- 4-Coumaryl alcohol <=> p-Hydroxyphenyl lignin (R04007, EC 1.11.1.21). Catalysed by catalase-peroxidase: katG.
- Dimethylallyl diphosphate <=> tRNA containing 6-isopentenyladenosine. Dimethylallyl diphosphate + tRNA adenine <=> Diphosphate + tRNA containing 6-isopentenyladenosine (R01122, EC 2.5.1.75). Catalysed by tRNA dimethylallyltransferase: miaA (HNO51_14580).
- Dimethylallyl diphosphate <=> 1-Hydroxy-2-methyl-2-butenyl 4-diphosphate. Dimethylallyl diphosphate + 2 Oxidized ferredoxin + H2O <=> 1-Hydroxy-2-methyl-2-butenyl 4-diphosphate + 2 Reduced ferredoxin + 2 H+ (R08210, EC 1.17.7.4). Catalysed by 4-hydroxy-3-methylbut-2-en-1-yl diphosphate reductase: ispH.
- Menaquinone <=> Menaquinol. Menaquinone + H+ + NADH <=> Menaquinol + NAD+ (R02964, EC 1.6.5.2). Catalysed by NAD(P)H dehydrogenase (quinone): HNO51_03510; NAD(P)H dehydrogenase (quinone): wrbA (HNO51_10565), wrbA (HNO51_16565).
- Phylloquinol <=> Phylloquinone. Phylloquinone + NADH + H+ <=> Phylloquinol + NAD+ (R03816, EC 1.6.5.2). Catalysed by NAD(P)H dehydrogenase (quinone): HNO51_03510; NAD(P)H dehydrogenase (quinone): wrbA.
- L-Valine <=> 3-Methyl-2-oxobutanoic acid. L-Valine + Pyruvate <=> 3-Methyl-2-oxobutanoic acid + L-Alanine (R01215, EC 2.6.1.66). Catalysed by alanine-synthesizing transaminase: HNO51_06885.
- L-Valine <=> 3-Methyl-2-oxobutanoic acid. L-Valine + H2O + NAD+ <=> 3-Methyl-2-oxobutanoic acid + Ammonia + NADH + H+ (R01434, EC 1.4.1.9). Catalysed by leucine dehydrogenase: HNO51_10825.
- L-Isoleucine <=> (S)-3-Methyl-2-oxopentanoic acid. L-Isoleucine + NAD+ + H2O <=> (S)-3-Methyl-2-oxopentanoic acid + Ammonia + NADH + H+ (R02196, EC 1.4.1.9). Catalysed by leucine dehydrogenase: HNO51_10825.
- 2-Oxoglutarate <=> Succinyl-CoA. 2-Oxoglutarate + CoA + NAD+ <=> Succinyl-CoA + CO2 + NADH + H+ (R08549, EC 1.2.1.105). Catalysed by 2-oxoglutarate dehydrogenase E1 component: HNO51_06520; dihydrolipoyl dehydrogenase: HNO51_03375, lpdA; 2-oxoglutarate dehydrogenase E2 component (dihydrolipoamide succinyltransferase): odhB (HNO51_06525).
- L-Glutamate <=> 2-Oxoglutarate. 2 L-Glutamate + NADP+ <=> L-Glutamine + 2-Oxoglutarate + NADPH + H+ (R00114, EC 1.4.1.13). Catalysed by glutamate synthase (NADPH) large chain: gltB (HNO51_02760); glutamate synthase (NADPH) small chain: HNO51_02765.
- L-Glutamate <=> L-Glutamyl 5-phosphate. ATP + L-Glutamate <=> ADP + L-Glutamyl 5-phosphate (R00239, EC 2.7.2.11). Catalysed by glutamate 5-kinase: HNO51_18065.
- L-Glutamate <=> N-Acetyl-L-glutamate. Acetyl-CoA + L-Glutamate <=> CoA + N-Acetyl-L-glutamate (R00259, EC 2.3.1.1). Catalysed by glutamate N-acetyltransferase / amino-acid N-acetyltransferase: argJ (HNO51_07515); amino-acid N-acetyltransferase: argA (HNO51_03025).
- N-Acetyl-L-glutamate <=> N-Acetyl-L-glutamate 5-phosphate. ATP + N-Acetyl-L-glutamate <=> ADP + N-Acetyl-L-glutamate 5-phosphate (R02649, EC 2.7.2.8). Catalysed by acetylglutamate kinase: argB (HNO51_02365).
- L-Glutamate + L-Aspartate 4-semialdehyde <=> 2-Oxoglutarate + L-2,4-Diaminobutanoate (R06977, EC 2.6.1.76). Catalysed by diaminobutyrate-2-oxoglutarate transaminase: ectB (HNO51_10670).
- Uroporphyrinogen I <=> Coproporphyrinogen I. Uroporphyrinogen I <=> Coproporphyrinogen I + 4 CO2 (R04972, EC 4.1.1.37). Catalysed by uroporphyrinogen decarboxylase: hemE.
- Heme <=> Heme O. Heme + H2O + trans,trans-Farnesyl diphosphate <=> Heme O + Diphosphate (R07411, EC 2.5.1.141). Catalysed by heme o synthase: HNO51_11175.
- Heme O <=> Heme A. Heme O + H2O + 2 Acceptor <=> Heme A + 2 Reduced acceptor (R07412, EC 1.17.99.9). Catalysed by heme a synthase: HNO51_11180.
- 3-Phospho-D-glycerate <=> 3-Phospho-D-glyceroyl phosphate. ATP + 3-Phospho-D-glycerate <=> ADP + 3-Phospho-D-glyceroyl phosphate (R01512, EC 2.7.2.3). Catalysed by phosphoglycerate kinase: HNO51_01845.
- 3-Phospho-D-glycerate <=> 3-Phosphonooxypyruvate. 3-Phospho-D-glycerate + NAD+ <=> 3-Phosphonooxypyruvate + NADH + H+ (R01513, EC 1.1.1.95). Catalysed by D-3-phosphoglycerate dehydrogenase / 2-oxoglutarate reductase: serA (HNO51_00435), HNO51_16885.
- L-Serine <=> Pyruvate. L-Serine <=> Pyruvate + Ammonia (R00220, EC 4.3.1.17, 4.3.1.19). Catalysed by L-serine dehydratase: HNO51_04915; threonine dehydratase: ilvA (HNO51_00095), HNO51_08560, eutB (HNO51_15740).
- L-Serine <=> O-Phospho-L-serine. O-Phospho-L-serine + H2O <=> L-Serine + Orthophosphate (R00582, EC 3.1.3.3). Catalysed by phosphoserine phosphatase: serB (HNO51_14675).
- O-Phospho-L-serine <=> 3-Phosphonooxypyruvate. O-Phospho-L-serine + 2-Oxoglutarate <=> 3-Phosphonooxypyruvate + L-Glutamate (R04173, EC 2.6.1.52). Catalysed by phosphoserine aminotransferase: serC (HNO51_11670), serC (HNO51_15980).
- L-Cystathionine <=> L-Homocysteine. L-Cystathionine + H2O <=> L-Homocysteine + Ammonia + Pyruvate (R01286, EC 4.4.1.13). Catalysed by cysteine-S-conjugate beta-lyase: HNO51_02115.
- L-Homocysteine <=> L-Methionine. 5-Methyltetrahydrofolate + L-Homocysteine <=> Tetrahydrofolate + L-Methionine (R00946, EC 2.1.1.13). Catalysed by 5-methyltetrahydrofolate--homocysteine methyltransferase: bmt (HNO51_01020).
- 2-(2'-Methylthio)ethylmalic acid <=> 3-(2'-Methylthio)ethylmalic acid (R08620, EC 4.2.1.170). Catalysed by 3-isopropylmalate/(R)-2-methylmalate dehydratase large subunit: leuC.
- 2-Oxo-5-methylthiopentanoic acid <=> Homomethionine. 2-Oxo-5-methylthiopentanoic acid + L-Amino acid <=> Homomethionine + 2-Oxo acid (R08622, EC 2.6.1.-). Catalysed by branched-chain amino acid aminotransferase: HNO51_09105, HNO51_17865.
- L-Homocysteine <=> L-Methionine. 5-Methyltetrahydropteroyltri-L-glutamate + L-Homocysteine <=> Tetrahydropteroyltri-L-glutamate + L-Methionine (R04405, EC 2.1.1.14). Catalysed by 5-methyltetrahydropteroyltriglutamate--homocysteine methyltransferase: metE (HNO51_17955).
- D-Glycerate <=> 2-Phospho-D-glycerate. D-Glycerate + ATP <=> 2-Phospho-D-glycerate + ADP (R08572, EC 2.7.1.165). Catalysed by glycerate 2-kinase: HNO51_16155.
- 2-Phospho-D-glycerate <=> Phosphoenolpyruvate. 2-Phospho-D-glycerate <=> Phosphoenolpyruvate + H2O (R00658, EC 4.2.1.11). Catalysed by enolase 1/2/3: eno (HNO51_02785).
- 2-Phospho-D-glycerate <=> 3-Phospho-D-glycerate (R01518, EC 5.4.2.11, 5.4.2.12). Catalysed by 2,3-bisphosphoglycerate-independent phosphoglycerate mutase: HNO51_00145; 2,3-bisphosphoglycerate-dependent phosphoglycerate mutase: HNO51_20195.
- Ammonia <=> Carbamoyl phosphate. ATP + Ammonia + HCO3- <=> ADP + Carbamoyl phosphate + H2O (R00150, EC 2.7.2.2). Catalysed by carbamate kinase: arcC (HNO51_06065).
- Ammonia <=> L-Glutamine. L-Glutamine + H2O <=> L-Glutamate + Ammonia (R00256, EC 3.5.1.2, 6.3.5.5). Catalysed by glutaminase: glsB (HNO51_20495); carbamoyl-phosphate synthase large subunit: carB; carbamoyl-phosphate synthase small subunit: carA.
- L-Proline <=> (S)-1-Pyrroline-5-carboxylate. L-Proline + NAD+ <=> (S)-1-Pyrroline-5-carboxylate + NADH + H+ (R01248, EC 1.5.1.2). Catalysed by pyrroline-5-carboxylate reductase: HNO51_19580.
- L-Proline <=> (S)-1-Pyrroline-5-carboxylate. L-Proline + NADP+ <=> (S)-1-Pyrroline-5-carboxylate + NADPH + H+ (R01251, EC 1.5.1.2). Catalysed by pyrroline-5-carboxylate reductase: HNO51_19580.
- L-Proline <=> (S)-1-Pyrroline-5-carboxylate. L-Proline + Quinone <=> (S)-1-Pyrroline-5-carboxylate + Hydroquinone (R01253, EC 1.5.5.2). Catalysed by RHH-type transcriptional regulator, proline utilization regulon repressor / proline dehydrogenase / delta 1-pyrroline-5-carboxylate dehydrogenase: putA (HNO51_13860).
- ATP + Glycerol <=> ADP + sn-Glycerol 3-phosphate (R00847, EC 2.7.1.30). Catalysed by glycerol kinase: glpK (HNO51_09415).
- Links D-Glyceraldehyde and D-Glycerate. D-Glyceraldehyde + NAD+ + H2O <=> D-Glycerate + NADH + H+ (R01752, EC 1.2.1.3). Catalysed by aldehyde dehydrogenase (NAD+): HNO51_16475, HNO51_19030.
- CDP-diacylglycerol <=> Phosphatidylserine. CDP-diacylglycerol + L-Serine <=> CMP + Phosphatidylserine (R01800, EC 2.7.8.8). Catalysed by CDP-diacylglycerol---serine O-phosphatidyltransferase: pssA (HNO51_18455).
- Phosphatidylserine <=> Phosphatidylethanolamine. Phosphatidylserine <=> Phosphatidylethanolamine + CO2 (R02055, EC 4.1.1.65). Catalysed by phosphatidylserine decarboxylase: psd (HNO51_14625).
- Phosphatidate <=> CDP-diacylglycerol. CTP + Phosphatidate <=> Diphosphate + CDP-diacylglycerol (R01799, EC 2.7.7.41). Catalysed by phosphatidate cytidylyltransferase: HNO51_02525.
